A KEGG organism pathway
Organism: Pseudochaenichthys georgianus (South Georgia icefish) (Eukaryotes > Animals > Fishes > other Teleostei) (part 5 of 12)
Projected from a reference pathway through KEGG orthologs, so not all of it need apply to this organism.

[Reaction sequence 80 (genes listed for only part of it)]
11) (25S)-3alpha,7alpha,12alpha-Trihydroxy-5beta-cholestan-26-oyl-CoA <=> (24E)-3alpha,7alpha,12alpha-Trihydroxy-5beta-cholest-24-enoyl-CoA. Reaction R08735. No gene is listed for this step.
12) (24E)-3alpha,7alpha,12alpha-Trihydroxy-5beta-cholest-24-enoyl-CoA <=> (24R,25R)-3alpha,7alpha,12alpha,24-Tetrahydroxy-5beta-cholestanoyl-CoA. (24R,25R)-3alpha,7alpha,12alpha,24-Tetrahydroxy-5beta-cholestanoyl-CoA <=> (24E)-3alpha,7alpha,12alpha-Trihydroxy-5beta-cholest-24-enoyl-CoA + H2O (R04813, EC 4.2.1.107). Catalysed by (3R)-3-hydroxyacyl-CoA dehydrogenase / 3a,7a,12a-trihydroxy-5b-cholest-24-enoyl-CoA hydratase / enoyl-CoA hydratase 2: hsd17b4.
13) (24R,25R)-3alpha,7alpha,12alpha,24-Tetrahydroxy-5beta-cholestanoyl-CoA <=> 3alpha,7alpha,12alpha-Trihydroxy-5beta-24-oxocholestanoyl-CoA. (24R,25R)-3alpha,7alpha,12alpha,24-Tetrahydroxy-5beta-cholestanoyl-CoA + NAD+ <=> 3alpha,7alpha,12alpha-Trihydroxy-5beta-24-oxocholestanoyl-CoA + NADH + H+ (R04812, EC 1.1.1.-). Catalysed by (3R)-3-hydroxyacyl-CoA dehydrogenase / 3a,7a,12a-trihydroxy-5b-cholest-24-enoyl-CoA hydratase / enoyl-CoA hydratase 2: hsd17b4.
14) 3alpha,7alpha,12alpha-Trihydroxy-5beta-24-oxocholestanoyl-CoA <=> Choloyl-CoA. Propanoyl-CoA + Choloyl-CoA <=> CoA + 3alpha,7alpha,12alpha-Trihydroxy-5beta-24-oxocholestanoyl-CoA (R03719, EC 2.3.1.176). Catalysed by sterol carrier protein 2: scp2a.
15) Choloyl-CoA <=> Cholic acid. Choloyl-CoA + H2O <=> Cholic acid + CoA (R07296, EC 3.1.2.27). Catalysed by bile acid-CoA:amino acid N-acyltransferase: 117447318; acyl-CoA thioesterase 8: acot8 (117443159).
16) From the product of step 2: 7alpha-Hydroxycholest-4-en-3-one <=> 7alpha-Hydroxy-5beta-cholestan-3-one. 7alpha-Hydroxy-5beta-cholestan-3-one + NADP+ <=> 7alpha-Hydroxycholest-4-en-3-one + NADPH + H+ (R04817, EC 1.3.1.3). Catalysed by 3-oxo-5-beta-steroid 4-dehydrogenase: 117447648, 117468336.
17) 7alpha-Hydroxy-5beta-cholestan-3-one <=> 3alpha,7alpha-Dihydroxy-5beta-cholestane. Reaction R04818 or R04819. No gene is listed for this step.
18) 3alpha,7alpha-Dihydroxy-5beta-cholestane <=> 3alpha,7alpha,26-Trihydroxy-5beta-cholestane. 3alpha,7alpha-Dihydroxy-5beta-cholestane + Oxygen + 2 H+ + 2 Reduced adrenal ferredoxin <=> 3alpha,7alpha,26-Trihydroxy-5beta-cholestane + H2O + 2 Oxidized adrenal ferredoxin (R04806, EC 1.14.15.15). Catalysed by cholestanetriol 26-monooxygenase: 117441076, cyp27a3, cyp27a1.1.
19) 3alpha,7alpha,26-Trihydroxy-5beta-cholestane <=> 3alpha,7alpha-Dihydroxy-5beta-cholestan-26-al (R08758, EC 1.14.15.15). Catalysed by cholestanetriol 26-monooxygenase: 117441076, cyp27a3, cyp27a1.1.
20) 3alpha,7alpha-Dihydroxy-5beta-cholestan-26-al <=> 3alpha,7alpha-Dihydroxy-5beta-cholestanate. 3alpha,7alpha-Dihydroxy-5beta-cholestan-26-al + Oxygen + 2 H+ + 2 Reduced adrenal ferredoxin <=> 3alpha,7alpha-Dihydroxy-5beta-cholestanate + H2O + 2 Oxidized adrenal ferredoxin (R08760, EC 1.14.15.15). Catalysed by cholestanetriol 26-monooxygenase: 117441076, cyp27a3, cyp27a1.1.
21) 3alpha,7alpha-Dihydroxy-5beta-cholestanate <=> (25R)-3alpha,7alpha-Dihydroxy-5beta-cholestanoyl-CoA. Reaction R08738. No gene is listed for this step.
22) (25R)-3alpha,7alpha-Dihydroxy-5beta-cholestanoyl-CoA <=> (25S)-3alpha,7alpha-Dihydroxy-5beta-cholestanoyl-CoA (R08739, EC 5.1.99.4). Catalysed by alpha-methylacyl-CoA racemase: amacr.
23) (25S)-3alpha,7alpha-Dihydroxy-5beta-cholestanoyl-CoA <=> (24E)-3alpha,7alpha-Dihydroxy-5beta-cholest-24-enoyl-CoA. Reaction R08740. No gene is listed for this step.
24) (24E)-3alpha,7alpha-Dihydroxy-5beta-cholest-24-enoyl-CoA <=> (24R,25R)-3alpha,7alpha,24-Trihydroxy-5beta-cholestanoyl-CoA. (24E)-3alpha,7alpha-Dihydroxy-5beta-cholest-24-enoyl-CoA + H2O <=> (24R,25R)-3alpha,7alpha,24-Trihydroxy-5beta-cholestanoyl-CoA (R04809, EC 4.2.1.107). Catalysed by (3R)-3-hydroxyacyl-CoA dehydrogenase / 3a,7a,12a-trihydroxy-5b-cholest-24-enoyl-CoA hydratase / enoyl-CoA hydratase 2: hsd17b4.
25) (24R,25R)-3alpha,7alpha,24-Trihydroxy-5beta-cholestanoyl-CoA <=> 3alpha,7alpha-Dihydroxy-5beta-24-oxocholestanoyl-CoA. (24R,25R)-3alpha,7alpha,24-Trihydroxy-5beta-cholestanoyl-CoA + NAD+ <=> 3alpha,7alpha-Dihydroxy-5beta-24-oxocholestanoyl-CoA + NADH + H+ (R04810, EC 1.1.1.-). Catalysed by (3R)-3-hydroxyacyl-CoA dehydrogenase / 3a,7a,12a-trihydroxy-5b-cholest-24-enoyl-CoA hydratase / enoyl-CoA hydratase 2: hsd17b4.
26) 3alpha,7alpha-Dihydroxy-5beta-24-oxocholestanoyl-CoA <=> Chenodeoxycholoyl-CoA. Propanoyl-CoA + Chenodeoxycholoyl-CoA <=> CoA + 3alpha,7alpha-Dihydroxy-5beta-24-oxocholestanoyl-CoA (R04811, EC 2.3.1.176). Catalysed by sterol carrier protein 2: scp2a.
27) Chenodeoxycholoyl-CoA <=> Chenodeoxycholate. Chenodeoxycholate + CoA <=> Chenodeoxycholoyl-CoA + H2O (R03974, EC 3.1.2.27). Catalysed by bile acid-CoA:amino acid N-acyltransferase: 117447318; acyl-CoA thioesterase 8: acot8.

[Reaction sequence 81 (genes listed for only part of it)]
1) Dolichyl phosphate <=> N-Acetyl-D-glucosaminyldiphosphodolichol. UDP-N-acetyl-alpha-D-glucosamine + Dolichyl phosphate <=> UMP + N-Acetyl-D-glucosaminyldiphosphodolichol (R05969, EC 2.7.8.15). Catalysed by UDP-N-acetylglucosamine--dolichyl-phosphate N-acetylglucosaminephosphotransferase: dpagt1 (117458905).
2) N-Acetyl-D-glucosaminyldiphosphodolichol <=> N,N'-Chitobiosyldiphosphodolichol. UDP-N-acetyl-D-glucosamine + N-Acetyl-D-glucosaminyldiphosphodolichol <=> UDP + N,N'-Chitobiosyldiphosphodolichol (R05970, EC 2.4.1.141). Catalysed by beta-1,4-N-acetylglucosaminyltransferase: 117454093.
3) N,N'-Chitobiosyldiphosphodolichol <=> (GlcNAc)2 (Man)1 (PP-Dol)1. GDP-D-mannose + N,N'-Chitobiosyldiphosphodolichol <=> GDP + G00003 (R05972, EC 2.4.1.142). Catalysed by beta-1,4-mannosyltransferase: alg1 (117450901).
4) (GlcNAc)2 (Man)1 (PP-Dol)1 <=> (GlcNAc)2 (Man)2 (PP-Dol)1. GDP-D-mannose + G00003 <=> GDP + G00004 (R05973, EC 2.4.1.132). Catalysed by alpha-1,3/alpha-1,6-mannosyltransferase: alg2 (117461004).
5) (GlcNAc)2 (Man)2 (PP-Dol)1 <=> (GlcNAc)2 (Man)3 (PP-Dol)1. GDP-D-mannose + G00004 <=> GDP + G00005 (R06238, EC 2.4.1.257). Catalysed by alpha-1,3/alpha-1,6-mannosyltransferase: alg2.
6) (GlcNAc)2 (Man)3 (PP-Dol)1 <=> (GlcNAc)2 (Man)4 (PP-Dol)1. G00005 + GDP-D-mannose <=> G10526 + GDP (R06127, EC 2.4.1.131). Catalysed by alpha-1,2-mannosyltransferase: alg11 (117456780).
7) (GlcNAc)2 (Man)4 (PP-Dol)1 <=> (GlcNAc)2 (Man)5 (PP-Dol)1. G10526 + GDP-D-mannose <=> G00006 + GDP (R06128, EC 2.4.1.131). Catalysed by alpha-1,2-mannosyltransferase: alg11.
8) (GlcNAc)2 (Man)5 (PP-Dol)1 <=> (GlcNAc)2 (Man)6 (PP-Dol)1. Dolichyl phosphate D-mannose + G00006 <=> Dolichyl phosphate + G10595 (R06258, EC 2.4.1.258). Catalysed by alpha-1,3-mannosyltransferase: alg3 (117462287).
9) (GlcNAc)2 (Man)6 (PP-Dol)1 <=> (GlcNAc)2 (Man)7 (PP-Dol)1. Dolichyl phosphate D-mannose + G10595 <=> Dolichyl phosphate + G10596 (R06259, EC 2.4.1.259). Catalysed by alpha-1,2-mannosyltransferase: alg9 (117458454).
10) (GlcNAc)2 (Man)7 (PP-Dol)1 <=> (GlcNAc)2 (Man)8 (PP-Dol)1. Dolichyl phosphate D-mannose + G10596 <=> Dolichyl phosphate + G10597 (R06260, EC 2.4.1.260). Catalysed by alpha-1,6-mannosyltransferase: alg12 (117468261).
11) (GlcNAc)2 (Man)8 (PP-Dol)1 <=> (GlcNAc)2 (Man)9 (PP-Dol)1. Dolichyl phosphate D-mannose + G10597 <=> Dolichyl phosphate + G00007 (R06261, EC 2.4.1.261). Catalysed by alpha-1,2-mannosyltransferase: alg9.
12) From the substrate of step 1: Dolichyl phosphate <=> Dolichyl beta-D-glucosyl phosphate. UDP-glucose + Dolichyl phosphate <=> UDP + Dolichyl beta-D-glucosyl phosphate (R01005, EC 2.4.1.117). Catalysed by dolichyl-phosphate beta-glucosyltransferase: alg5 (117458518).
13) Dolichyl beta-D-glucosyl phosphate + (GlcNAc)2 (Man)9 (PP-Dol)1 <=> (Glc)1 (GlcNAc)2 (Man)9 (PP-Dol)1. Dolichyl D-glucosyl phosphate + G00007 <=> Dolichyl phosphate + G10598 (R06262, EC 2.4.1.267). Catalysed by alpha-1,3-glucosyltransferase: alg6 (117445766).
14) (Glc)1 (GlcNAc)2 (Man)9 (PP-Dol)1 <=> (Glc)2 (GlcNAc)2 (Man)9 (PP-Dol)1. Reaction R06263. No gene is listed for this step.
15) (Glc)2 (GlcNAc)2 (Man)9 (PP-Dol)1 <=> (Glc)3 (GlcNAc)2 (Man)9 (PP-Dol)1. Dolichyl D-glucosyl phosphate + G10599 <=> Dolichyl phosphate + G00008 (R06264, EC 2.4.1.256). Catalysed by alpha-1,2-glucosyltransferase: alg10 (117439192).

[Reaction sequence 82 (genes listed for only part of it)]
1) D-Ribulose 1,5-bisphosphate <=> 2-Phosphoglycolate + 3-Phospho-D-glycerate. Reaction R03140. No gene is listed for this step.
2) 2-Phosphoglycolate <=> Glycolate. 2-Phosphoglycolate + H2O <=> Glycolate + Orthophosphate (R01334, EC 3.1.3.18). Catalysed by phosphoglycolate phosphatase: pgp (117464744).
3) Glycolate + Oxygen <=> Glyoxylate + Hydrogen peroxide (R00475, EC 1.1.3.15). Catalysed by (S)-2-hydroxy-acid oxidase: hao1 (117451373), hao2 (117466976).
4) Hydrogen peroxide => Oxygen. 2 Hydrogen peroxide <=> Oxygen + 2 H2O (R00009, EC 1.11.1.6). Catalysed by catalase: cat (117448055).
5) From the product of step 3: Glyoxylate + L-Glutamate <=> 2-Oxoglutarate + Glycine. Glycine + 2-Oxoglutarate <=> Glyoxylate + L-Glutamate (R00372, EC 2.6.1.44). Catalysed by alanine-glyoxylate transaminase / (R)-3-amino-2-methylpropionate-pyruvate transaminase: 117456158, agxt2 (117456285); alanine-glyoxylate transaminase / serine-glyoxylate transaminase / serine-pyruvate transaminase: agxta (117445095), agxtb (117461705).
* Alternative to step 5: Glyoxylate <=> Glycine. L-Alanine + Glyoxylate <=> Pyruvate + Glycine (R00369, EC 2.6.1.44). Catalysed by alanine-glyoxylate transaminase / (R)-3-amino-2-methylpropionate-pyruvate transaminase: 117456158, agxt2; alanine-glyoxylate transaminase / serine-glyoxylate transaminase / serine-pyruvate transaminase: agxta, agxtb.
6) Glycine <=> L-Serine. Reaction R00945 (shmt2, 117450020, 117451278, shmt1), as in step 1 of reaction sequence 33.
7) L-Serine + Glyoxylate <=> Hydroxypyruvate + Glycine (R00588, EC 2.6.1.45). Catalysed by alanine-glyoxylate transaminase / serine-glyoxylate transaminase / serine-pyruvate transaminase: agxta, agxtb.
8) Hydroxypyruvate <=> D-Glycerate. D-Glycerate + NAD+ <=> Hydroxypyruvate + NADH + H+ (R01388, EC 1.1.1.81). Catalysed by glyoxylate/hydroxypyruvate reductase: grhprb (117445394), grhpra (117453765). Alternatively: D-Glycerate + NADP+ <=> Hydroxypyruvate + NADPH + H+ (R01392, EC 1.1.1.79, 1.1.1.81). Catalysed by glyoxylate/hydroxypyruvate reductase: grhprb, grhpra.
9) D-Glycerate <=> 3-Phospho-D-glycerate. Reaction R01514. No gene is listed for this step.
10) From the product of step 7: Glycine <=> Ammonia. Reaction R01221 (gldc, dldh, amt, 117448675, gcshb), as in step 4 of reaction sequence 45.

[Reaction sequence 83 (genes listed for only part of it)]
1) 1-Phosphatidyl-D-myo-inositol <=> (GlcNAc)1 (Ino-P)1. UDP-N-acetyl-D-glucosamine + 1-Phosphatidyl-D-myo-inositol <=> UDP + G00143 (R05916, EC 2.4.1.198). Catalysed by phosphatidylinositol N-acetylglucosaminyltransferase subunit A: piga (117467110); phosphatidylinositol N-acetylglucosaminyltransferase subunit H: pigh (117439993); phosphatidylinositol N-acetylglucosaminyltransferase subunit C: pigc (117445199); phosphatidylinositol N-acetylglucosaminyltransferase subunit Q: pigq (117451011); phosphatidylinositol N-acetylglucosaminyltransferase subunit P: pigp (117464734); dolichol phosphate-mannose biosynthesis regulatory protein: dpm2 (117455904); phosphatidylinositol N-acetylglucosaminyltransferase subunit Y: 117449595.
2) (GlcNAc)1 (Ino-P)1 <=> (GlcN)1 (Ino-P)1. G00143 + H2O <=> G00144 + Acetate (R05917, EC 3.5.1.89). Catalysed by N-acetylglucosaminylphosphatidylinositol deacetylase: pigl (117459005).
3) (GlcN)1 (Ino-P)1 <=> (GlcN)1 (Ino(acyl)-P)1. Reaction R05918. No gene is listed for this step.
4) (GlcN)1 (Ino(acyl)-P)1 <=> (GlcN)1 (Ino(acyl)-P)1 (Man)1. Dolichyl phosphate D-mannose + G00145 <=> Dolichyl phosphate + G00146 (R05919, EC 2.4.1.-). Catalysed by GPI mannosyltransferase 1 subunit M: pigm (117465650).
5) (GlcN)1 (Ino(acyl)-P)1 (Man)1 <=> (GlcN)1 (Ino(acyl)-P)1 (Man)2. G00146 + Dolichyl phosphate D-mannose <=> G13128 + Dolichyl phosphate (R12350, EC 2.4.1.-). Catalysed by GPI mannosyltransferase 2: pigv (117460927).
6) (GlcN)1 (Ino(acyl)-P)1 (Man)2 <=> (GlcN)1 (Ino(acyl)-P)1 (Man)2 (EtN)1 (P)1. G13128 + Phosphatidylethanolamine <=> G00148 + 1,2-Diacyl-sn-glycerol (R12351, EC 2.7.-.-). Catalysed by GPI ethanolamine phosphate transferase 1: pign (117465789).
7) (GlcN)1 (Ino(acyl)-P)1 (Man)2 (EtN)1 (P)1 <=> (GlcN)1 (Ino(acyl)-P)1 (Man)3 (EtN)1 (P)1. Dolichyl phosphate D-mannose + G00148 <=> Dolichyl phosphate + G00149 (R05922, EC 2.4.1.-). Catalysed by GPI mannosyltransferase 3: pigb (117468127).
8) (GlcN)1 (Ino(acyl)-P)1 (Man)3 (EtN)1 (P)1 <=> (GlcN)1 (Ino(acyl)-P)1 (Man)3 (EtN)2 (P)2. Phosphatidylethanolamine + G00149 <=> 1,2-Diacyl-sn-glycerol + G13044 (R08107, EC 2.7.-.-). Catalysed by GPI ethanolamine phosphate transferase 2/3 subunit F: 117464466, pigf (117464467); GPI ethanolamine phosphate transferase 3 subunit O: pigo (117456332).
9) (GlcN)1 (Ino(acyl)-P)1 (Man)3 (EtN)2 (P)2 <=> (GlcN)1 (Ino(acyl)-P)1 (Man)3 (EtN)3 (P)3. Phosphatidylethanolamine + G13044 <=> 1,2-Diacyl-sn-glycerol + G13152 (R12702, EC 2.7.-.-). Catalysed by GPI ethanolamine phosphate transferase 2/3 subunit F: 117464466, pigf; ethanolamine phosphate transferase 2 subunit G: pigg (117453665).

[Reaction sequence 84 (genes listed for only part of it)]
1) GTP <=> Formamidopyrimidine nucleoside triphosphate. Reaction R00428 (117445577, 117445879, gch1), as in step 1 of reaction sequence 26.
2) Formamidopyrimidine nucleoside triphosphate <=> 2,5-Diaminopyrimidine nucleoside triphosphate. Reaction R05046 (117445577, 117445879, gch1), as in step 2 of reaction sequence 26.
3) 2,5-Diaminopyrimidine nucleoside triphosphate <=> 2,5-Diamino-6-(5'-triphosphoryl-3',4'-trihydroxy-2'-oxopentyl)-amino-4-oxopyrimidine. Reaction R05048 (117445577, 117445879, gch1), as in step 3 of reaction sequence 26.
4) 2,5-Diamino-6-(5'-triphosphoryl-3',4'-trihydroxy-2'-oxopentyl)-amino-4-oxopyrimidine <=> 7,8-Dihydroneopterin 3'-triphosphate. Reaction R04639 (117445577, 117445879, gch1), as in step 4 of reaction sequence 26.
5) 7,8-Dihydroneopterin 3'-triphosphate <=> Dihydroneopterin phosphate. Reaction R04638. No gene is listed for this step.
6) Dihydroneopterin phosphate <=> 7,8-Dihydroneopterin. Reaction R04621. No gene is listed for this step.
* Alternative to steps 5-6: 7,8-Dihydroneopterin 3'-triphosphate <=> 7,8-Dihydroneopterin. 7,8-Dihydroneopterin 3'-triphosphate + 3 H2O <=> 7,8-Dihydroneopterin + 3 Orthophosphate (R04620, EC 3.1.3.1). Catalysed by alkaline phosphatase: 117445694, alpi.1 (117445706), alpl (117446914).
7) 7,8-Dihydroneopterin <=> 6-(Hydroxymethyl)-7,8-dihydropterin. Reaction R03504. No gene is listed for this step.
8) 6-(Hydroxymethyl)-7,8-dihydropterin <=> 6-Hydroxymethyl-7,8-dihydropterin diphosphate. Reaction R03503. No gene is listed for this step.
9) From the product of step 7: 6-(Hydroxymethyl)-7,8-dihydropterin <=> Dihydropteroate. Reaction R03066. No gene is listed for this step.
10) From the product of step 8: 6-Hydroxymethyl-7,8-dihydropterin diphosphate <=> Dihydropteroate. Reaction R03067. No gene is listed for this step.
11) Dihydropteroate <=> Dihydrofolate. Reaction R02237. No gene is listed for this step.
12) Dihydrofolate <=> Tetrahydrofolate. Tetrahydrofolate + NAD+ <=> Dihydrofolate + NADH + H+ (R00936, EC 1.5.1.3). Catalysed by dihydrofolate reductase: dhfr (117452701). Alternatively: Tetrahydrofolate + NADP+ <=> Dihydrofolate + NADPH + H+ (R00939, EC 1.5.1.3). Catalysed by dihydrofolate reductase: dhfr.

[Reaction sequence 85 (genes listed for only part of it)]
1) UDP-glucose <=> UDP-glucuronate. UDP-glucose + H2O + 2 NAD+ <=> UDP-glucuronate + 2 NADH + 2 H+ (R00286, EC 1.1.1.22). Catalysed by UDPglucose 6-dehydrogenase: ugdh (117445209).
2) UDP-glucuronate <=> beta-D-Glucuronoside. UDP-glucuronate + ROH <=> UDP + beta-D-Glucuronoside (R01383, EC 2.4.1.17). Catalysed by glucuronosyltransferase: 117442712, 117443179, 117451950, 117452188, 117452582, ugt5d1 (117458514), ugt5g1 (117463754), 117464527, 117466761.
3) beta-D-Glucuronoside <=> D-Glucuronate. H2O + beta-D-Glucuronoside <=> D-Glucuronate + Alcohol (R01478, EC 3.2.1.31). Catalysed by beta-glucuronidase: gusb; klotho: kl (117458509).
4) D-Glucuronate <=> L-Gulonate. L-Gulonate + NADP+ <=> D-Glucuronate + NADPH + H+ (R01481, EC 1.1.1.2). Catalysed by alcohol dehydrogenase (NADP+): akr1a1b (117445580), akr1a1a (117451955).
5) L-Gulonate <=> 3-Dehydro-L-gulonate. L-Gulonate + NAD+ <=> 3-Dehydro-L-gulonate + NADH + H+ (R02640, EC 1.1.1.45). Catalysed by L-gulonate 3-dehydrogenase: cryl1 (117467053).
6) 3-Dehydro-L-gulonate <=> L-Xylulose. Reaction R01905. No gene is listed for this step.
7) L-Xylulose <=> Xylitol. Xylitol + NADP+ <=> L-Xylulose + NADPH + H+ (R01904, EC 1.1.1.10). Catalysed by L-xylulose reductase: dcxr (117464890).
8) Xylitol <=> D-Xylulose. Xylitol + NAD+ <=> D-Xylulose + NADH + H+ (R01896, EC 1.1.1.14). Catalysed by L-iditol 2-dehydrogenase: sord (117462713).
9) D-Xylulose <=> D-Xylulose 5-phosphate. Reaction R01639. No gene is listed for this step.

[Reaction sequence 86 (genes listed for only part of it)]
1) (GlcNAc)3 (Man)5 (Asn)1 <=> (GlcNAc)3 (Man)3 (Asn)1. G00013 + 2 H2O <=> G00014 + 2 alpha-D-Mannose (R05984, EC 3.2.1.114). Catalysed by alpha-mannosidase II: man2a2 (117447933).
2) (GlcNAc)3 (Man)3 (Asn)1 <=> (GlcNAc)4 (Man)3 (Asn)1. UDP-N-acetyl-D-glucosamine + G00014 <=> UDP + G00015 (R05985, EC 2.4.1.143). Catalysed by alpha-1,6-mannosyl-glycoprotein beta-1,2-N-acetylglucosaminyltransferase: mgat2 (117439929), 117439992.
3) (GlcNAc)4 (Man)3 (Asn)1 <=> (GlcNAc)5 (Man)3 (Asn)1. Reaction R05986. No gene is listed for this step.
4) From the product of step 2: (GlcNAc)4 (Man)3 (Asn)1 <=> (GlcNAc)5 (Man)3 (Asn)1. UDP-N-acetyl-D-glucosamine + G00015 <=> UDP + G00020 (R05987, EC 2.4.1.145). Catalysed by alpha-1,3-mannosylglycoprotein beta-1,4-N-acetylglucosaminyltransferase A/B: 117454174, mgat4a (117466662).
5) (GlcNAc)5 (Man)3 (Asn)1 <=> (GlcNAc)6 (Man)3 (Asn)1. UDP-N-acetyl-D-glucosamine + G00020 <=> UDP + G00021 (R05991, EC 2.4.1.155). Catalysed by alpha-1,3(6)-mannosylglycoprotein beta-1,6-N-acetyl-glucosaminyltransferase: mgat5 (117456276), 117466350; mannosyl alpha-1,6-glycoprotein beta-1,6-N-acetyl-glucosaminyltransferase, isozyme B: 117446795, 117450603.
6) (GlcNAc)6 (Man)3 (Asn)1 <=> (GlcNAc)7 (Man)3 (Asn)1. Reaction R05992. No gene is listed for this step.
7) From the product of step 2: (GlcNAc)4 (Man)3 (Asn)1 <=> Core fucose. GDP-L-fucose + G00015 <=> GDP + Core fucose (R05988, EC 2.4.1.68). Catalysed by glycoprotein 6-alpha-L-fucosyltransferase: fut8b (117440054).
8) Core fucose <=> (Gal)2 (GlcNAc)4 (LFuc)1 (Man)3 (Asn)1. 2 UDP-D-galactose + Core fucose <=> 2 UDP + G00017 (R05989, EC 2.4.1.38). Catalysed by beta-1,4-galactosyltransferase 1: 117462626, 117465464; beta-1,4-galactosyltransferase 2: b4galt2 (117462985); beta-1,4-galactosyltransferase 3: b4galt3 (117449793), 117460510.
9) (Gal)2 (GlcNAc)4 (LFuc)1 (Man)3 (Asn)1 <=> DS 3. 2 CMP-N-acetylneuraminate + G00017 <=> 2 CMP + DS 3 (R05990, EC 2.4.3.1). Catalysed by beta-galactoside alpha-2,6-sialyltransferase (sialyltransferase 1): st6gal1 (117458345).

[Reaction sequence 87]
1) L-Glutamine <=> Carbamoyl phosphate. 2 ATP + L-Glutamine + HCO3- + H2O <=> 2 ADP + Orthophosphate + L-Glutamate + Carbamoyl phosphate (R00575, EC 6.3.5.5). Catalysed by carbamoyl-phosphate synthase / aspartate carbamoyltransferase / dihydroorotase: cad (117439889).
2) Carbamoyl phosphate <=> N-Carbamoyl-L-aspartate. Carbamoyl phosphate + L-Aspartate <=> Orthophosphate + N-Carbamoyl-L-aspartate (R01397, EC 2.1.3.2). Catalysed by carbamoyl-phosphate synthase / aspartate carbamoyltransferase / dihydroorotase: cad.
3) N-Carbamoyl-L-aspartate <=> (S)-Dihydroorotate. (S)-Dihydroorotate + H2O <=> N-Carbamoyl-L-aspartate (R01993, EC 3.5.2.3). Catalysed by carbamoyl-phosphate synthase / aspartate carbamoyltransferase / dihydroorotase: cad.
4) (S)-Dihydroorotate <=> Orotate. (S)-Dihydroorotate + Quinone <=> Orotate + Hydroquinone (R01868, EC 1.3.5.2). Catalysed by dihydroorotate dehydrogenase: dhodh (117439131).
5) Orotate + 5-Phospho-alpha-D-ribose 1-diphosphate <=> Orotidine 5'-phosphate. Orotidine 5'-phosphate + Diphosphate <=> Orotate + 5-Phospho-alpha-D-ribose 1-diphosphate (R01870, EC 2.4.2.10). Catalysed by uridine monophosphate synthetase: umps (117466843).
6) Orotidine 5'-phosphate <=> UMP. Orotidine 5'-phosphate <=> UMP + CO2 (R00965, EC 4.1.1.23). Catalysed by uridine monophosphate synthetase: umps.

[Reaction sequence 88 (genes listed for only part of it)]
1) Propanoyl-CoA <=> Propenoyl-CoA. Electron-transferring flavoprotein + Propanoyl-CoA <=> Reduced electron-transferring flavoprotein + Propenoyl-CoA (R04432, EC 1.3.8.1). Catalysed by butyryl-CoA dehydrogenase: acads. Alternatively: Propanoyl-CoA + Oxygen <=> Propenoyl-CoA + Hydrogen peroxide (R12356, EC 1.3.3.6). Catalysed by acyl-CoA oxidase: acox3, acox1.
2) Propenoyl-CoA <=> 3-Hydroxypropionyl-CoA. 3-Hydroxypropionyl-CoA <=> Propenoyl-CoA + H2O (R03045, EC 4.2.1.17). Catalysed by enoyl-CoA hydratase: echs1; enoyl-CoA hydratase / 3-hydroxyacyl-CoA dehydrogenase / 3,2-trans-enoyl-CoA isomerase: ehhadh; enoyl-CoA hydratase / long-chain 3-hydroxyacyl-CoA dehydrogenase: hadhab.
3) 3-Hydroxypropionyl-CoA <=> 3-Hydroxypropanoate. 3-Hydroxypropanoate + CoA <=> 3-Hydroxypropionyl-CoA + H2O (R03158, EC 3.1.2.4). Catalysed by 3-hydroxyisobutyryl-CoA hydrolase: hibch (117466581).
4) 3-Hydroxypropanoate <=> 3-Oxopropanoate. Reaction R01608. No gene is listed for this step.
5) 3-Oxopropanoate <=> Acetyl-CoA. 3-Oxopropanoate + CoA + NAD+ <=> Acetyl-CoA + CO2 + NADH + H+ (R00705, EC 1.2.1.18, 1.2.1.27). Catalysed by malonate-semialdehyde dehydrogenase (acetylating) / methylmalonate-semialdehyde dehydrogenase: 117467888. Alternatively: 3-Oxopropanoate + CoA + NADP+ <=> Acetyl-CoA + CO2 + NADPH + H+ (R00706, EC 1.2.1.18). Catalysed by malonate-semialdehyde dehydrogenase (acetylating) / methylmalonate-semialdehyde dehydrogenase: 117467888.

[Reaction sequence 89 (genes listed for only part of it)]
1) L-Glutamyl-tRNA(Glu) <=> (S)-4-Amino-5-oxopentanoate. Reaction R04109. No gene is listed for this step.
2) (S)-4-Amino-5-oxopentanoate <=> 5-Aminolevulinate. Reaction R02272. No gene is listed for this step.
3) 5-Aminolevulinate <=> Porphobilinogen. Reaction R00036 (alad), as in step 2 of reaction sequence 17.
4) Porphobilinogen <=> Hydroxymethylbilane. Reaction R00084 (117457322), as in step 3 of reaction sequence 17.
5) Hydroxymethylbilane <=> Uroporphyrinogen III. Reaction R03165 (uros), as in step 4 of reaction sequence 17.
6) Uroporphyrinogen III <=> Coproporphyrinogen III. Reaction R03197 (urod), as in step 5 of reaction sequence 17.
7) Coproporphyrinogen III <=> Coproporphyrin III. Coproporphyrinogen III + 3 Oxygen <=> Coproporphyrin III + 3 Hydrogen peroxide (R04178, EC 1.3.3.15). Catalysed by protoporphyrinogen/coproporphyrinogen III oxidase: ppox.
8) Coproporphyrin III <=> Fe-coproporphyrin III. Fe-coproporphyrin III + 2 H+ <=> Coproporphyrin III + Fe2+ (R11329, EC 4.99.1.9). Catalysed by protoporphyrin/coproporphyrin ferrochelatase: fech.
9) Fe-coproporphyrin III <=> Heme. Reaction R11522. No gene is listed for this step.

[Reaction sequence 90 (genes listed for only part of it)]
1) Pregnenolone <=> 17alpha-Hydroxypregnenolone. Reaction R03783 (cyp17a1), as in step 1 of reaction sequence 22.
2) 17alpha-Hydroxypregnenolone <=> 17alpha-Hydroxyprogesterone. 17alpha-Hydroxypregnenolone + NAD+ <=> 17alpha-Hydroxyprogesterone + NADH + H+ (R03327, EC 1.1.1.145, 5.3.3.1). Catalysed by 3beta-hydroxy-Delta5-steroid dehydrogenase / steroid Delta-isomerase: hsd3b1.
3) 17alpha-Hydroxyprogesterone <=> 5alpha-Pregnan-17alpha-ol-3,20-dione. 5alpha-Pregnan-17alpha-ol-3,20-dione + NADP+ <=> 17alpha-Hydroxyprogesterone + NADPH + H+ (R13215, EC 1.3.1.22). Catalysed by 3-oxo-5-alpha-steroid 4-dehydrogenase 1: srd5a1.
4) 5alpha-Pregnan-17alpha-ol-3,20-dione <=> 5alpha-Pregnane-3alpha,17alpha-diol-20-one. Reaction R13216 or R13217. No gene is listed for this step.
5) 5alpha-Pregnane-3alpha,17alpha-diol-20-one <=> Androsterone. 5alpha-Pregnane-3alpha,17alpha-diol-20-one + [Reduced NADPH---hemoprotein reductase] + Oxygen <=> Androsterone + Acetate + [Oxidized NADPH---hemoprotein reductase] + H2O (R13218, EC 1.14.14.32). Catalysed by steroid 17alpha-monooxygenase / 17alpha-hydroxyprogesterone deacetylase: cyp17a1.
6) Androsterone <=> Androstan-3alpha,17beta-diol. Androsterone + NADPH + H+ <=> Androstan-3alpha,17beta-diol + NADP+ (R13219, EC 1.1.1.64). Catalysed by testosterone 17beta-dehydrogenase (NADP+): hsd17b3.
7) Androstan-3alpha,17beta-diol <=> Dihydrotestosterone. Androstan-3alpha,17beta-diol + NAD+ <=> Dihydrotestosterone + NADH + H+ (R04330, EC 1.1.1.-). Catalysed by 11-cis-retinol dehydrogenase / 3alpha-hydroxysteroid dehydrogenase: rdh5 (117446590).

[Reaction sequence 91 (genes listed for only part of it)]
1) L-Aspartate <=> Iminoaspartate. L-Aspartate + NAD+ <=> Iminoaspartate + NADH + H+ (R07410, EC 1.4.1.21). Catalysed by aspartate dehydrogenase: aspdh (117451054). Alternatively: L-Aspartate + NADP+ <=> Iminoaspartate + NADPH + H+ (R07407, EC 1.4.1.21). Catalysed by aspartate dehydrogenase: aspdh.
2) Iminoaspartate <=> Quinolinate. Reaction R04292. No gene is listed for this step.
3) Quinolinate <=> Nicotinate D-ribonucleotide. Reaction R03348 (117465000), as in step 7 of reaction sequence 18.
4) Nicotinate D-ribonucleotide <=> Deamino-NAD+. Reaction R03005 (nmnat1, nmnat3), as in step 8 of reaction sequence 18.
5) Deamino-NAD+ <=> NAD+. Reaction R00257 (nadsyn1), as in step 9 of reaction sequence 18.

[Reaction sequence 92 (genes listed for only part of it)]
1) AMP <=> IMP. AMP + H2O <=> IMP + Ammonia (R00181, EC 3.5.4.6). Catalysed by AMP deaminase: 117446468, ampd1 (117450111), ampd2b (117450112), 117465965, ampd3a (117467531).
2) IMP <=> Inosine. IMP + H2O <=> Inosine + Orthophosphate (R01126, EC 3.1.3.5). Catalysed by 5'-nucleotidase: 117440252, 117443117, nt5c1aa (117455629), nt5c2b (117456253), nt5c2l1 (117456289), 117468133; 5'-nucleotidase: 117444460, nt5e (117467440).
3) From the substrate of step 1: AMP <=> Adenosine. AMP + H2O <=> Adenosine + Orthophosphate (R00183, EC 3.1.3.5). Catalysed by 5'-nucleotidase: 117440252, 117443117, nt5c1aa, nt5c2b, nt5c2l1, 117468133; 5'-nucleotidase: 117444460, nt5e.
4) Adenosine <=> Inosine. Adenosine + H2O <=> Inosine + Ammonia (R01560, EC 3.5.4.4). Catalysed by adenosine deaminase: ada (117448875); purine-nucleoside/S-methyl-5'-thioadenosine phosphorylase / adenosine deaminase: lacc1; adenosine deaminase CECR1: ada2b (117439385), ada2a (117447856).
5) Inosine <=> Hypoxanthine. Inosine + Orthophosphate <=> Hypoxanthine + alpha-D-Ribose 1-phosphate (R01863, EC 2.4.2.1). Catalysed by purine-nucleoside phosphorylase: pnp4a (117446620), pnp6 (117447980), 117462876, pnp5a (117463727); purine-nucleoside/S-methyl-5'-thioadenosine phosphorylase / adenosine deaminase: lacc1.
6) Hypoxanthine <=> Xanthine. Reaction R01768 or R01769. No gene is listed for this step.
7) Xanthine <=> Urate. Reaction R02103 or R02107. No gene is listed for this step.

[Reaction sequence 93 (genes listed for only part of it)]
1) Xanthine <=> Urate. Reaction R02103 or R02107. No gene is listed for this step.
2) Urate <=> 5-Hydroxyisourate. Urate + Oxygen + H2O <=> 5-Hydroxyisourate + Hydrogen peroxide (R02106, EC 1.7.3.3). Catalysed by urate oxidase: uox (117445961).
3) 5-Hydroxyisourate <=> 5-Hydroxy-2-oxo-4-ureido-2,5-dihydro-1H-imidazole-5-carboxylate. 5-Hydroxyisourate + H2O <=> 5-Hydroxy-2-oxo-4-ureido-2,5-dihydro-1H-imidazole-5-carboxylate (R06601, EC 3.5.2.17). Catalysed by 5-hydroxyisourate hydrolase: 117440779, uraha (117468357).
4) 5-Hydroxy-2-oxo-4-ureido-2,5-dihydro-1H-imidazole-5-carboxylate <=> (S)-Allantoin. 5-Hydroxy-2-oxo-4-ureido-2,5-dihydro-1H-imidazole-5-carboxylate <=> (S)-Allantoin + CO2 (R06604, EC 4.1.1.97). Catalysed by 2-oxo-4-hydroxy-4-carboxy-5-ureidoimidazoline decarboxylase: urad (117465502).
5) (S)-Allantoin <=> Allantoate. (S)-Allantoin + H2O <=> Allantoate (R02425, EC 3.5.2.5). Catalysed by allantoinase: 117445734.
6) Allantoate <=> Urea. Reaction R02422. No gene is listed for this step.

[Reaction sequence 94 (genes listed for only part of it)]
1) GTP <=> (8S)-3',8-Cyclo-7,8-dihydroguanosine 5'-triphosphate. GTP + S-Adenosyl-L-methionine + Reduced acceptor <=> (8S)-3',8-Cyclo-7,8-dihydroguanosine 5'-triphosphate + 5'-Deoxyadenosine + L-Methionine + Acceptor (R09394, EC 4.1.99.22). Catalysed by GTP 3',8-cyclase / cyclic pyranopterin monophosphate synthase: mocs1 (117467565).
2) (8S)-3',8-Cyclo-7,8-dihydroguanosine 5'-triphosphate <=> Precursor Z. (8S)-3',8-Cyclo-7,8-dihydroguanosine 5'-triphosphate + H2O <=> Precursor Z + Diphosphate (R11372, EC 4.6.1.17). Catalysed by GTP 3',8-cyclase / cyclic pyranopterin monophosphate synthase: mocs1.
3) Precursor Z <=> Molybdopterin. Reaction R09395. No gene is listed for this step.
4) Molybdopterin <=> Adenylated molybdopterin. ATP + Molybdopterin <=> Diphosphate + Adenylated molybdopterin (R09726, EC 2.7.7.75). Catalysed by gephyrin: gphnb (117440089), gphna (117467904).
5) Adenylated molybdopterin <=> Molybdoenzyme molybdenum cofactor. Adenylated molybdopterin + Molybdate <=> Molybdoenzyme molybdenum cofactor + AMP + H2O (R09735, EC 2.10.1.1). Catalysed by gephyrin: gphnb, gphna.

[Reaction sequence 95 (genes listed for only part of it)]
1) Betaine <=> N,N-Dimethylglycine. Reaction R13016. No gene is listed for this step.
2) N,N-Dimethylglycine <=> Sarcosine. Reaction R01565 (dmgdh), as in step 2 of reaction sequence 72.
3) Sarcosine <=> Glycine. Sarcosine + H2O + Oxygen <=> Glycine + Formaldehyde + Hydrogen peroxide (R00610, EC 1.5.3.1). Catalysed by sarcosine oxidase / L-pipecolate oxidase: pipox (117456955).
4) Glycine <=> L-Serine. Reaction R00945 (shmt2, 117450020, 117451278, shmt1), as in step 1 of reaction sequence 33.
5) L-Serine <=> Pyruvate. L-Serine <=> Pyruvate + Ammonia (R00220, EC 4.3.1.17, 4.3.1.19). Catalysed by threonine dehydratase: 117459351; L-serine/L-threonine ammonia-lyase: 117452734, sdsl (117467884).

[Reaction sequence 96 (genes listed for only part of it)]
1) 1D-myo-Inositol 1,3,4,5-tetrakisphosphate <=> 1D-myo-Inositol 1,3,4-trisphosphate. 1D-myo-Inositol 1,3,4,5-tetrakisphosphate + H2O <=> 1D-myo-Inositol 1,3,4-trisphosphate + Orthophosphate (R03430, EC 3.1.3.56). Catalysed by inositol polyphosphate 5-phosphatase INPP5A: inpp5l (117452845), inpp5a (117459683); inositol polyphosphate 5-phosphatase INPP5J/K: 117442824.
2) 1D-myo-Inositol 1,3,4-trisphosphate <=> D-myo-Inositol 3,4-bisphosphate. 1D-myo-Inositol 1,3,4-trisphosphate + H2O <=> D-myo-Inositol 3,4-bisphosphate + Orthophosphate (R03427, EC 3.1.3.57). Catalysed by inositol polyphosphate 1-phosphatase: inpp1 (117447026).
3) D-myo-Inositol 3,4-bisphosphate <=> 1D-myo-Inositol 3-phosphate. D-myo-Inositol 3,4-bisphosphate + H2O <=> 1D-myo-Inositol 3-phosphate + Orthophosphate (R04372, EC 3.1.3.66). Catalysed by inositol polyphosphate-4-phosphatase: inpp4b (117449036), 117457882, inpp4aa (117466166).
4) 1D-myo-Inositol 3-phosphate <=> myo-Inositol. Reaction R01187. No gene is listed for this step.

[Reaction sequence 97]
1) [Protein]-L-serine + UDP-N-acetyl-D-galactosamine <=> Tn antigen. UDP-N-acetyl-D-galactosamine + [Protein]-L-serine <=> UDP + Tn antigen (R05907, EC 2.4.1.41). Catalysed by polypeptide N-acetylgalactosaminyltransferase: 117439224, galnt2 (117439519), galnt11 (117444237), 117447712, galnt6 (117450169), galnt9 (117451916), galnt4 (117455008), galnt7 (117455387), 117455449, galnt17 (117456934), 117458727, 117459019, galnt1 (117461040), galnt3 (117466306), 117466673, galnt13 (117466962), galnt18b (117467583), galnt16 (117468199).

The pathway described above: Metabolic pathways - Pseudochaenichthys georgianus (South Georgia icefish)
KEGG pathway pgeo01100
